2702.179 (emmamglass/Gardnerella_Pangenome): Peptidoglycan biosynthesis
Organism: Gardnerella vaginalis
7 reactions and 11 genes.
The model file names no subsystems; reactions are grouped by the subsystem or pathway that their identifiers have in BiGG, VMH, KEGG or MetaCyc, so a group may be only a fragment of its pathway.
The model names genes by KEGG entries, such as gva:HMPREF0424_0032. These are probably homologs, not this organism's own genes.

reaction | equation | compartment | EC | gene rule | PMID
[Poly-N-Acetyl-D-Glucosaminyl-(1->4)-(N-Acetyl-D-Muramoylpentapeptide)]-Diphosphoundecaprenol:[N-Acetyl-D-Glucosaminyl-(1->4)-N-Acetyl-D-Muramoylpentapeptide]-Diphosphoundecaprenol Polysaccharidetransferase | Bactoprenyl diphosphate => Undecaprenyl-diphospho-N-acetylmuramoyl--N-acetylglucosamine-L-ala-D-glu-meso-2-6-diaminopimeloyl-D-ala-D-ala | cytosol | 2.4.1.129 | gva:HMPREF0424_0032 or cpy:Cphy_1337 or gar:AOZ07_00125 or mars:A8C75_22115 or aid:CTZ23_05205 | -
Udp-N-Acetyl-D-Glucosamine:Undecaprenyl-Diphospho-N-Acetylmuramoyl-L-Alanyl-Gamma-D-Glutamyl-Meso-2,6-Diaminopimeloyl-D-Alanyl-D-Alanine 4-Beta-N-Acetylglucosaminlytransferase | Undecaprenyl-diphospho-N-acetylmuramoyl-L-alanyl-D-glutamyl-meso-2-6-diaminopimeloyl-D-alanyl-D-alanine + UDP-N-acetylglucosamine <=> Undecaprenyl-diphospho-N-acetylmuramoyl--N-acetylglucosamine-L-ala-D-glu-meso-2-6-diaminopimeloyl-D-ala-D-ala + UDP | cytosol | 2.4.1.227 | gva:HMPREF0424_1101 or lxy:O159_16300 | -
Undecaprenyl-diphosphate phosphohydrolase | Bactoprenyl diphosphate + H2O => Undecaprenylphosphate + Phosphate + 2 H+ | cytosol | 3.6.1.27 | slu:KE3_1649 | -
Udpmurac(Oyl-L-Ala-D-Gamma-Glu-L-Lys-D-Ala-D-Ala):Undecaprenyl-Phosphate Phospho-N-Acetylmuramoyl-Pentapeptide-Transferase | UDPMurAc(oyl-L-Ala-D-gamma-Glu-L-Lys-D-Ala-D-Ala) + Undecaprenylphosphate <=> MurAc(oyl-L-Ala-D-gamma-Glu-L-Lys-D-Ala-D-Ala)-diphospho- undecaprenol + UMP | cytosol | 2.7.8.13 | gva:HMPREF0424_1104 | -
Udp-N-Acetylmuramoyl-L-Alanyl-Gamma-D-Glutamyl-Meso-2,6-Diaminopimeloyl-D-Alanyl-D-Alanine:Undecaprenyl-Phosphate Phospho-N-Acetylmuramoyl-Pentapeptide-Transferase | UDP-N-acetylmuramoyl-L-alanyl-D-glutamyl-6-carboxy-L-lysyl-D-alanyl- D-alanine + Undecaprenylphosphate <=> UMP + Undecaprenyl-diphospho-N-acetylmuramoyl-L-alanyl-D-glutamyl-meso-2-6-diaminopimeloyl-D-alanyl-D-alanine | cytosol | 2.7.8.13 | gva:HMPREF0424_1104 | -
Udp-N-Acetyl-D-Glucosamine:N-Acetyl-Alpha-D-Muramyl(Oyl-L-Ala-Gamma-D-Glu-L-Lys-D-Ala-D-Ala)-Diphosphoundecaprenol 4-Beta-N-Acetylglucosaminlytransferase | MurAc(oyl-L-Ala-D-gamma-Glu-L-Lys-D-Ala-D-Ala)-diphospho- undecaprenol + UDP-N-acetylglucosamine <=> Undecaprenyl-diphospho-N-acetylmuramoyl-(N-acetylglucosamine)-L-alanyl-gamma-D-glutamyl-L-lysyl-D-alanyl-D-alanine + UDP | cytosol | 2.4.1.227 | gva:HMPREF0424_1101 or lxy:O159_16300 | -
Udp-N-Acetylmuramoyl-L-Alanyl-D-Glutamyl-L-Lysine:Alanyl-D-Alanine Ligase (Adp-Forming) | UDP-N-acetylmuramoyl-L-alanyl-D-glutamyl-L-lysine + ATP + Ala-Ala <=> UDP-N-acetylmuramoyl-L-alanyl-D-glutamyl-L-lysyl-D-alanyl-D-alanine + ADP + Phosphate + H+ | cytosol | 6.3.2.10 | slac:SKTS_14590 or gva:HMPREF0424_1105 | -

Genes: gva:HMPREF0424_1101, lxy:O159_16300, gva:HMPREF0424_0032, cpy:Cphy_1337, gar:AOZ07_00125, mars:A8C75_22115, aid:CTZ23_05205, slu:KE3_1649, gva:HMPREF0424_1104, slac:SKTS_14590, gva:HMPREF0424_1105